One subsystem of AGORA2 Staphylococcus aureus A6224, a genome-scale metabolic model of Staphylococcus aureus A6224, version 2.01: 179 reactions and 112 genes.

reaction | equation | compartment | EC | gene rule | PMID
Demand for ATP, Cytosolic | ATP + Water -> ADP + proton + hydrogenphosphate | cytosol | - | - | -
DNA replication | -> DNA replication | cytosol | - | SAHG_RS06025 and SAHG_RS06740 and SAHG_RS13465 and SAHG_RS06030 and SAHG_RS11935 and SAHG_RS15035 and SAHG_RS12875 and SAHG_RS07400 and unknown gene and SAHG_RS08390 and unknown gene and SAHG_RS09695 and SAHG_RS12870 and SAHG_RS11915 and SAHG_RS13390 and SAHG_RS11910 and (SAHG_RS06980 or SAHG_RS11025 or SAHG_RS16910) and SAHG_RS09690 and SAHG_RS10025 and SAHG_RS11930 and SAHG_RS08470 and SAHG_RS10145 and SAHG_RS13570 | -
Protein biosynthesis | -> Protein biosynthesis | cytosol | - | SAHG_RS17245 and SAHG_RS08475 and SAHG_RS11940 and SAHG_RS13665 and SAHG_RS10290 and SAHG_RS08690 and SAHG_RS06005 and unknown gene and SAHG_RS06985 and (SAHG_RS17275 or SAHG_RS12955) and SAHG_RS17180 and SAHG_RS06445 and SAHG_RS17315 and SAHG_RS17220 and SAHG_RS16795 and SAHG_RS17300 and SAHG_RS11865 and unknown gene and SAHG_RS17255 and SAHG_RS08640 and SAHG_RS10415 and SAHG_RS13555 and SAHG_RS17330 and SAHG_RS08630 and SAHG_RS13430 and SAHG_RS17310 and SAHG_RS15330 and SAHG_RS15325 and SAHG_RS06010 and SAHG_RS15380 and SAHG_RS17320 and SAHG_RS17340 and SAHG_RS10140 and (SAHG_RS0103795 or SAHG_RS06575) and SAHG_RS10425 and SAHG_RS08635 and SAHG_RS17335 and unknown gene and SAHG_RS07910 and SAHG_RS17325 and SAHG_RS06975 and SAHG_RS17175 and SAHG_RS13515 and SAHG_RS08605 and SAHG_RS17305 and SAHG_RS08680 and SAHG_RS08310 and SAHG_RS16005 and SAHG_RS17260 and SAHG_RS08600 and SAHG_RS17250 and SAHG_RS17225 and SAHG_RS08495 and SAHG_RS17285 and SAHG_RS10340 and SAHG_RS14945 and SAHG_RS06615 and SAHG_RS17215 and (SAHG_RS18915 or SAHG_RS12960 or SAHG_RS09970) and SAHG_RS17280 and SAHG_RS11895 and SAHG_RS06710 and SAHG_RS13360 and SAHG_RS17265 and SAHG_RS08490 and SAHG_RS17270 and SAHG_RS08055 and SAHG_RS17295 and SAHG_RS10345 and SAHG_RS17345 and SAHG_RS13275 and SAHG_RS16565 and SAHG_RS13445 and SAHG_RS10090 and SAHG_RS17205 and SAHG_RS17290 and SAHG_RS06000 | -
RNA transcription | -> RNA transcription | cytosol | - | SAHG_RS13470 and unknown gene and SAHG_RS13310 and SAHG_RS13435 and SAHG_RS14960 and SAHG_RS08615 and SAHG_RS08620 and SAHG_RS11945 and unknown gene and SAHG_RS11840 and SAHG_RS17210 and SAHG_RS11835 and SAHG_RS10020 | -
Boundary reactions, cytosol, leaves the system: 4-Hydroxy-benzyl alcohol; 5-deoxyribose; 5-Methylthio-D-ribose; S-Adenosyl-4-methylthio-2-oxobutanoate; Hydroquinone; Sodium; Biotin; 5-Deoxyadenosine; KDO(2)-lipid IV(A) with laurate; teichuronic acid (GlcA + GalNac, 45 repeating unit).
Boundary reactions, cytosol, both ways: 4,5-dihydroxy-2,3-pentanedione; Produced biomass; Peptidoglycan polymer (n-1 subunits); Sulfur.
Boundary reactions, extracellular space, both ways: 2-Oxobutanoate; 5-Aminosalicylic Acid (Mesalamine); Acetate; N-Acetyl-5-Aminosalicylic Acid; Acetaldehyde; N-acetyl-D-glucosamine; N-Acetylisoniazid; N-acetylneuraminate; (R)-Acetoin; Adenine; Adenosine; Adenosylcobalamin; 2-Oxoglutarate; D-alanine; L-alanine; L-alanyl-L-aspartate; L-alanyl-L-glutamine; L-alanyl-L-glutamate; L-alanylglycine; L-alanyl-L-histidine; L-alanyl-L-leucine; L-alanyl-L-threonine; L-arabinose; Arbutin; L-arginine; Arsenobetaine; arsenite; arsenate; L-aspartate; Biotin; benzoate; Benzamide; calcium(2+); Cob(I)alamin; Cadmium; L-cysteinylglycine; Choline; Choline sulfate; Citrate; Chloride; Carbon dioxide; Co2+; L-Carnitine; crotonobetaine; Cu2+; L-cysteine; Cytidine; 2-deoxyadenosine; Deoxycytidine; Gemcitabine; 2,2-Difluorodeoxyuridine; Deoxyguanosine; Diacetyl; Deoxyinosine; 2-deoxy-D-ribose; Deoxyuridine; Ethanol; formaldehyde; Fe2+; Fe3+; Ferrichrome; Folate; Formate; D-Fructose; L-Fucose 1-phosphate; D-Glucose 6-phosphate; D-Galactose; galactitol; D-Glucosamine; gamma-butyrobetaine; D-glucose; D-gluconate; L-glutamine; L-glutamate; Glycine; Glycyl-L-asparagine; Glycyl-L-aspartate; glycine betaine; Glycerol; Glycerol 3-phosphate; Gly-Cys; Glycyl-L-glutamine; Glycyl-L-glutamate; Glycylleucine; Glycyl-L-methionine; Glycylphenylalanine; Glycylproline; Glycyl-L-tyrosine; proton; Water; Hydrogen sulfide; Hg2+; L-histidine; L-isoleucine; Inosine; Isoniazid; potassium; D-lactate; L-lactate; Lactose; L-leucine; L-lysine; L-malate; Maltose; Maltohexaose; maltotriose; D-Mannose; D-Mannose 6-phosphate; methanol; D-Methionine; L-methionine; L-methionyl-L-alanine; L-methionine-R-sulfoxide; L-Methionine Sulfoxide; magnesium; Mn2+; D-Mannitol; Menaquinone 7; Menaquinone 8; Sodium; Nicotinate; Nicotinamide; Ammonium; nickel; Nitrite; Nitrate; O2; octadecanoate (n-C18:0); Ornithine; Lead; Protoheme; hydrogenphosphate; Pimelate; (R)-Pantothenate; Diphosphate; L-proline; Putrescine; R406; R788 (Fostamatinib); D-ribose; Riboflavin; Salicin; D-glucitol; D-serine; L-serine; Siroheme; sulfate; Spermidine; Succinate; Sucrose.
Boundary reactions, extracellular space, both ways: Thiamin; Thymidine; trimethylamine; Trimethylamine N-oxide; Trehalose; uracil; Urea; Uridine; L-valine; Xanthine; Zinc.

Genes: SAHG_RS06025, SAHG_RS06740, SAHG_RS13465, SAHG_RS06030, SAHG_RS11935, SAHG_RS15035, SAHG_RS12875, SAHG_RS07400, SAHG_RS08390, SAHG_RS09695, SAHG_RS12870, SAHG_RS11915, SAHG_RS13390, SAHG_RS11910, SAHG_RS06980, SAHG_RS11025, SAHG_RS16910, SAHG_RS09690, SAHG_RS10025, SAHG_RS11930, SAHG_RS08470, SAHG_RS10145, SAHG_RS13570, SAHG_RS17245, SAHG_RS08475, SAHG_RS11940, SAHG_RS13665, SAHG_RS10290, SAHG_RS08690, SAHG_RS06005, SAHG_RS06985, SAHG_RS17275, SAHG_RS12955, SAHG_RS17180, SAHG_RS06445, SAHG_RS17315, SAHG_RS17220, SAHG_RS16795, SAHG_RS17300, SAHG_RS11865, SAHG_RS17255, SAHG_RS08640, SAHG_RS10415, SAHG_RS13555, SAHG_RS17330, SAHG_RS08630, SAHG_RS13430, SAHG_RS17310, SAHG_RS15330, SAHG_RS15325, SAHG_RS06010, SAHG_RS15380, SAHG_RS17320, SAHG_RS17340, SAHG_RS10140, SAHG_RS0103795, SAHG_RS06575, SAHG_RS10425, SAHG_RS08635, SAHG_RS17335, SAHG_RS07910, SAHG_RS17325, SAHG_RS06975, SAHG_RS17175, SAHG_RS13515, SAHG_RS08605, SAHG_RS17305, SAHG_RS08680, SAHG_RS08310, SAHG_RS16005, SAHG_RS17260, SAHG_RS08600, SAHG_RS17250, SAHG_RS17225, SAHG_RS08495, SAHG_RS17285, SAHG_RS10340, SAHG_RS14945, SAHG_RS06615, SAHG_RS17215, SAHG_RS18915, SAHG_RS12960, SAHG_RS09970, SAHG_RS17280, SAHG_RS11895, SAHG_RS06710, SAHG_RS13360, SAHG_RS17265, SAHG_RS08490, SAHG_RS17270, SAHG_RS08055, SAHG_RS17295, SAHG_RS10345, SAHG_RS17345, SAHG_RS13275, SAHG_RS16565, SAHG_RS13445, SAHG_RS10090, SAHG_RS17205, SAHG_RS17290, SAHG_RS06000, SAHG_RS13470, SAHG_RS13310, SAHG_RS13435, SAHG_RS14960, SAHG_RS08615, SAHG_RS08620, SAHG_RS11945, SAHG_RS11840, SAHG_RS17210, SAHG_RS11835, SAHG_RS10020

Subsystem: Exchange/demand reaction